Starch and sucrose metabolism in Homo sapiens
Subsystem of blankName (saracardoso/Metabolic_Models), a genome-scale metabolic model of Homo sapiens. It holds 38 reactions and 31 genes.

1. MAR04122, EC 1.1.1.22
   H2O + 2 NAD+ + UDP-glucose => 3 H+ + 2 NADH + UDP-glucuronate  (cytosol)
   Genes: UGDH
   Evidence: PMID 9737970, 9850599

2. MAR04837, EC 3.2.1.28
   H2O + trehalose => 2 glucose  (extracellular)
   Genes: TREH or PGGHG
   Evidence: PMID 5125320, 8222277, 8773341, 9427547 Closed in the default model.

3. MAR09727, EC 2.4.1.11
   UDP-glucose => H+ + UDP + glycogen  (cytosol)
   Genes: GYS1 or GYS2 or PPP1R3C or PPP1R3B

4. MAR08568, EC 3.2.1.1
   H2O + maltodecaose => fructose + maltononaose  (cytosol)
   Genes: LYZL1 or AMY1B or AMY1C or AMY1A or AMY2B or AMY2A Closed in the default model.

5. MAR08570, EC 3.2.1.1
   2 H2O + maltononaose => 2 fructose + maltoheptaose  (cytosol)
   Genes: LYZL1 or AMY1B or AMY1C or AMY1A or AMY2B or AMY2A Closed in the default model.

6. MAR08572, EC 3.2.1.1
   H2O + maltoheptaose => fructose + maltohexaose  (cytosol)
   Genes: LYZL1 or AMY1B or AMY1C or AMY1A or AMY2B or AMY2A Closed in the default model.

7. MAR08574, EC 3.2.1.1
   H2O + maltohexaose => fructose + maltopentaose  (cytosol)
   Genes: LYZL1 or AMY1B or AMY1C or AMY1A or AMY2B or AMY2A Closed in the default model.

8. MAR08576, EC 3.2.1.1
   H2O + maltopentaose => fructose + maltotetraose  (cytosol)
   Genes: LYZL1 or AMY1B or AMY1C or AMY1A or AMY2B or AMY2A Closed in the default model.

9. MAR08578, EC 3.2.1.1
   H2O + maltotetraose => fructose + maltotriose  (cytosol)
   Genes: LYZL1 or AMY1B or AMY1C or AMY1A or AMY2B or AMY2A

10. MAR08591, EC 3.2.1.20
   H2O + maltotriose => glucose + maltose  (cytosol)
   Genes: GANC or MGAM

11. MAR08582, EC 3.2.1.1
   H2O + maltose => 2 fructose  (cytosol)
   Genes: LYZL1 or AMY1B or AMY1C or AMY1A or AMY2B or AMY2A Closed in the default model.

12. MAR08587, EC 3.2.1.20
   H2O + maltose => 2 glucose  (cytosol)
   Genes: GANC or MGAM Closed in the default model.

13. MAR08580, EC 3.2.1.1
   H2O + maltotriose => fructose + maltose  (cytosol)
   Genes: LYZL1 or AMY1B or AMY1C or AMY1A or AMY2B or AMY2A Closed in the default model.

14. MAR08569, EC 3.2.1.1
   H2O + maltodecaose => glucose + maltononaose  (extracellular)
   Genes: LYZL1 or AMY1B or AMY1C or AMY1A or AMY2B or AMY2A Closed in the default model.

15. MAR08571, EC 3.2.1.1
   2 H2O + maltononaose => 2 glucose + maltoheptaose  (extracellular)
   Genes: LYZL1 or AMY1B or AMY1C or AMY1A or AMY2B or AMY2A Closed in the default model.

16. MAR08573, EC 3.2.1.1
   H2O + maltoheptaose => glucose + maltohexaose  (extracellular)
   Genes: LYZL1 or AMY1B or AMY1C or AMY1A or AMY2B or AMY2A Closed in the default model.

17. MAR08575, EC 3.2.1.1
   H2O + maltohexaose => glucose + maltopentaose  (extracellular)
   Genes: LYZL1 or AMY1B or AMY1C or AMY1A or AMY2B or AMY2A Closed in the default model.

18. MAR08577, EC 3.2.1.1
   H2O + maltopentaose => glucose + maltotetraose  (extracellular)
   Genes: LYZL1 or AMY1B or AMY1C or AMY1A or AMY2B or AMY2A Closed in the default model.

19. MAR08579, EC 3.2.1.1
   H2O + maltotetraose => glucose + maltotriose  (extracellular)
   Genes: LYZL1 or AMY1B or AMY1C or AMY1A or AMY2B or AMY2A Closed in the default model.

20. MAR08581, EC 3.2.1.1
   H2O + maltotriose => glucose + maltose  (extracellular)
   Genes: LYZL1 or AMY1B or AMY1C or AMY1A or AMY2B or AMY2A Closed in the default model.

21. MAR03989, EC 3.2.1.20
   H2O + maltose => 2 glucose  (extracellular)
   Genes: CAPN3 or GAA or GANC or MGAM
   Evidence: PMID 1885588, 2141837, 3128290, 6362728, 7358666 Closed in the default model.

22. MAR08592, EC 3.2.1.20
   H2O + maltotriose => glucose + maltose  (lysosome)
   Genes: GAA Closed in the default model.

23. MAR08589, EC 3.2.1.20
   H2O + maltose => 2 glucose  (lysosome)
   Genes: GAA Closed in the default model.

24. MAR08583, EC 3.2.1.3
   8 H2O + starch structure 1 => 8 glucose + starch structure 2  (extracellular)
   Genes: MGAM Closed in the default model.

25. MAR08584, EC 3.2.1.10
   H2O + starch structure 2 => glucose + maltose  (extracellular)
   Genes: SI Closed in the default model.

26. Alpha-Amylase, Extracellular (Glygn2 -> Glygn4) (MAR00072), EC 3.2.1.1
   8 H2O + glycogenin G4G7 => 8 glucose + Glycogen, Structure 4 (Glycogenin-1,6-{2[1,4-Glc], [1,4-Glc]})  (extracellular)
   Genes: (SLC7A9 and SLC3A1) or SLC3A2 or AMY1B or AMY1C or AMY1A or AMY2B or AMY2A Closed in the default model.

27. Oligo-1, 6-Glucosidase (Glygn4 -> Glygn5), Extracellular (MAR01560), EC 3.2.1.10
   H2O + Glycogen, Structure 4 (Glycogenin-1,6-{2[1,4-Glc], [1,4-Glc]}) => glucose + Glycogen, Structure 5 (Glycogenin-2[1,4-Glc])  (extracellular)
   Genes: SI Closed in the default model.

28. Alpha, Alpha-Trehalase (MAR01812), EC 3.2.1.28
   H2O + trehalose => 2 glucose  (cytosol)
   Genes: TREH or PGGHG Closed in the default model.

29. UDPglucose Pyrophosphohydrolase (MAR02021), EC 3.6.1.45
   H2O + UDP-glucose => 2 H+ + UMP + glucose-1-phosphate  (extracellular)
   Genes: ENPP3 or ENPP1
   Evidence: PMID 11579996, 11946484, 12429023, 12846830, 1315502, 2822037, 2848456, 3001038, 4403504, 7532398, 7860751, 8001561

30. MAR05395, EC 2.4.1.186
   glycogenin + 8 UDP-glucose => glycogenin G8 + 8 H+ + 8 UDP  (cytosol)
   Genes: GYG2 or GYG1
   Evidence: PMID 12133002, 4475632, 5810070 Closed in the default model.

31. MAR05396, EC 2.4.1.11
   glycogenin G8 + 3 UDP-glucose => glycogenin G11 + 3 H+ + 3 UDP  (cytosol)
   Genes: GYG2 or GYS1 or GYS2 or GYG1
   Evidence: PMID 12133002, 4475632, 5810070 Closed in the default model.

32. MAR05397, EC 2.4.1.18
   glycogenin G11 => glycogenin G4G7  (cytosol)
   Genes: GBE1
   Evidence: PMID 12133002, 4475632, 5810070 Closed in the default model.

33. MAR05398, EC 2.4.1.1
   glycogenin G4G7 + 3 Pi => 3 glucose-1-phosphate + glycogenin G4G4  (cytosol)
   Genes: PYGM or PYGL or PYGB
   Evidence: PMID 12133002, 4475632, 5810070 Closed in the default model.

34. MAR08585, EC 2.7.1.106
   1,3-bisphospho-D-glycerate + glucose-1-phosphate => 3-phospho-D-glycerate + glucose-1,6-bisphosphate  (cytosol)
   Genes: PGM2L1

35. MAR05399, EC 2.4.1.25
   glycogenin G4G4 => glycogenin G7G1  (cytosol)
   Genes: AGL
   Evidence: PMID 12133002, 4475632, 5810070 Closed in the default model.

36. MAR05400, EC 3.2.1.33
   glycogenin G7G1 + H2O => glucose + glycogenin G7  (cytosol)
   Genes: AGL
   Evidence: PMID 12133002, 4475632, 5810070 Closed in the default model.

37. MAR05401, EC 2.4.1.1
   glycogenin G7 + 7 Pi => 7 glucose-1-phosphate + glycogenin  (cytosol)
   Genes: PYGM or PYGL or PYGB
   Evidence: PMID 12133002, 4475632, 5810070 Closed in the default model.

38. Glycogen Debranching Enzyme (MAR01380), EC 3.2.1.33
   glycogenin G4G4 + H2O => glucose + glycogenin G7  (cytosol)
   Genes: AGL
   Evidence: PMID 1374391 Closed in the default model.

Genes: CAPN3, GAA, GANC, MGAM, UGDH, TREH, PGGHG, GYG2, GYG1, GYS1, GYS2, PPP1R3C, PPP1R3B, GBE1, PYGM, PYGL, PYGB, AGL, LYZL1, AMY1B, AMY1C, AMY1A, AMY2B, AMY2A, SI, PGM2L1, SLC7A9, SLC3A1, SLC3A2, ENPP3, ENPP1